One subsystem of Pseudomonas putida KT2440 (matthiaskoenig/cy3sbml), a genome-scale metabolic model of Pseudomonas putida KT2440: 18 reactions and 22 genes.

- ATP + CO2 + Ammonium ⇌ ADP + Carbamoyl phosphate + 2 H+ in the cytosol. Carbamate kinase (EC 2.7.2.2), encoded by arcC [PP_0999].
- D-Glutamate ⇌ L-Glutamate in the cytosol. Glutamate racemase (EC 5.1.1.3), encoded by murI [PP_0736].
- 4-Aminobutanoate + 2-Oxoglutarate ⇌ L-Glutamate + Succinic semialdehyde in the cytosol. 4-aminobutyrate transaminase (EC 2.6.1.19), encoded by PP_4108 or gabT [PP_0214].
- 2-Oxoglutarate + L-Aspartate ⇌ L-Glutamate + Oxaloacetate in the cytosol. Aspartate transaminase (EC 2.6.1.1), encoded by aspC [PP_3721].
- ATP + L-Glutamate + Ammonium → ADP + L-Glutamine + H+ + Phosphate in the cytosol. Glutamine synthetase (EC 6.3.1.2), encoded by glnA [PP_5046].
- D-Fructose 6-phosphate + L-Glutamine → D-Glucosamine 6-phosphate + L-Glutamate in the cytosol. Glutamine-fructose-6-phosphate transaminase (EC 2.6.1.16), encoded by glmS [PP_5409].
- ATP + L-Cysteine + L-Glutamate → ADP + Gamma-L-Glutamyl-L-cysteine + H+ + Phosphate in the cytosol. Gamma-glutamylcysteine synthetase (EC 6.3.2.2), encoded by gshA [PP_0243].
- ATP + Gamma-L-Glutamyl-L-cysteine + Glycine → ADP + Reduced glutathione + H+ + Phosphate in the cytosol. Glutathione synthetase (EC 6.3.2.3), encoded by gshB [PP_4993].
- L-Glutamate + H+ → 4-Aminobutanoate + CO2 in the cytosol. Glutamate Decarboxylase (EC 4.1.1.15), encoded by speA [PP_0567].
- L-Glutamate + H2O + NADP+ ⇌ 2-Oxoglutarate + H+ + NADPH + Ammonium in the cytosol. Glutamate dehydrogenase (NADP) (EC 1.4.1.13, 1.4.1.3, 1.4.1.4), encoded by gdhA [PP_0675].
- 2-Oxoglutarate + L-Glutamine + H+ + NADPH → 2 L-Glutamate + NADP+ in the cytosol. Glutamate synthase (NADPH) (EC 1.4.1.13), encoded by gltD [PP_5075] and gltB [PP_5076].
- ATP + L-Glutamate + TRNA (Glu) → AMP + L-Glutamyl-tRNA(Glu) + Diphosphate in the cytosol. Glutamyl-tRNA synthetase (EC 6.1.1, 6.1.1.17, 6.1.1.24), encoded by gltX [PP_1977].
- ATP + L-Glutamine + L-Glutamyl-tRNA(Gln) + H2O → ADP + L-Glutaminyl-tRNA(Gln) + L-Glutamate + H+ + Phosphate in the cytosol. Glutamyl-tRNA(Gln) amidotransferase (EC 6.3.5.7), encoded by gatB [PP_0930] and gatC [PP_0932] and gatA [PP_0931].
- ATP + L-Glutamine + TRNA(Gln) → AMP + L-Glutaminyl-tRNA(Gln) + Diphosphate in the cytosol. Glutaminyl-tRNA synthetase (EC 6.1.1.18), encoded by glnS [PP_2904].
- L-Glutamine + H2O → L-Glutamate + Ammonium in the cytosol. Glutaminase (EC 1.4.1.13, 1.4.7.1, 3.5.1.2), encoded by ansA [PP_2453].
- H2O + NADP+ + Succinic semialdehyde ⇌ 2 H+ + NADPH + Succinate in the cytosol. Succinate-semialdehyde dehydrogenase (NADP) (EC 1.2.1.16, 1.2.1.79), encoded by gabD [PP_0213].
- Oxidized glutathione + H+ + NADPH → 2 Reduced glutathione + NADP+ in the cytosol. Glutathione oxidoreductase (EC 1.8.1.7), encoded by gor [PP_3819].
- ATP + D-Glutamate + UDP-N-acetylmuramoyl-L-alanine → ADP + H+ + Phosphate + UDP-N-acetylmuramoyl-L-alanyl-D-glutamate in the cytosol. UDP-N-acetylmuramoyl-L-alanyl-D-glutamate synthetase (EC 6.3.2.9), encoded by murD [PP_1335].

Genes: PP_4108, gabT, aspC, arcC, glmS, glnA, gatB, gatC, gatA, glnS, gshA, speA, gdhA, ansA, murI, gltD, gltB, gltX, gor, gshB, gabD, murD

Subsystem: Glutamate Metabolism